One subsystem of AGORA 1.03 Streptococcus equinus ATCC 9812, a genome-scale metabolic model of Streptococcus equinus ATCC 9812: 3 reactions and 3 genes.

1. 6, 7-Dihydropteridine Reductase, EC 1.5.1.34
   6,7-dihydrobiopterin + proton + Nicotinamide adenine dinucleotide - reduced → Nicotinamide adenine dinucleotide + 5,6,7,8-tetrahydrobiopterin  (cytosol)
   Genes: 525379.3.peg.1245 or 525379.3.peg.571

2. GTP Cyclohydrolase I, EC 3.5.4.16
   GTP + Water → 7,8-dihydroneopterin 3-triphosphate(4-) + Formate + proton  (cytosol)
   Genes: 525379.3.peg.203

3. NADPH:6, 7-Dihydropteridine Oxidoreductase Ec:1.5.1.34
   6,7-dihydrobiopterin + proton + Nicotinamide adenine dinucleotide phosphate - reduced → Nicotinamide adenine dinucleotide phosphate + 5,6,7,8-tetrahydrobiopterin  (cytosol)
   Genes: 525379.3.peg.1245 or 525379.3.peg.571

Subsystem: Tetrahydrobiopterin metabolism